One subsystem of Gut microbiome atlas model msp_0080, a genome-scale metabolic model of Prevotellamassilia timonensis (metagenomic species pangenome msp_0080): 10 reactions.
The model file names no subsystems; reactions are grouped by the subsystem or pathway that their identifiers have in BiGG, VMH, KEGG or MetaCyc, so a group may be only a fragment of its pathway.

- ATP + Pyridoxal -> ADP + Pyridoxal phosphate in the cytosol. ATP:pyridoxal 5'-phosphotransferase (EC 2.7.1.35), no gene assigned.
- NADPH + H+ + Pyridoxal -> NADP + Pyridoxol in the cytosol. Pyridoxine:NADP+ 4-oxidoreductase (EC 1.1.1.65), no gene assigned.
- ATP + Pyridoxol -> ADP + Pyridoxine phosphate in the cytosol. ATP:pyridoxal 5'-phosphotransferase (EC 2.7.1.35), no gene assigned.
- ATP + PM -> ADP + Pyridoxamine phosphate in the cytosol. ATP:pyridoxal 5'-phosphotransferase (EC 2.7.1.35), no gene assigned.
- H2O + 4-Pyridoxolactone -> H+ + 4-Pyridoxate in the cytosol. 4-Pyridoxolactone lactonohydrolase (EC 3.1.1.27), no gene assigned.
- NAD + 4-Phosphoerythronate <-> NADH + H+ + 2-Oxo-3-hydroxy-4-phosphobutanoate in the cytosol. 4-phospho-D-erythronate:NAD+ 2-oxidoreductase (EC 1.1.1.290), no gene assigned.
- 2-Oxoglutarate + 4-(Phosphonooxy)-threonine <-> L-Glutamate + 2-Oxo-3-hydroxy-4-phosphobutanoate in the cytosol. O-Phospho-4-hydroxy-L-threonine:2-oxoglutarate aminotransferase (EC 2.6.1.52), no gene assigned.
- NAD + 4-(Phosphonooxy)-threonine <-> NADH + H+ + 2-Amino-3-oxo-4-phosphonooxybutyrate in the cytosol. NAD-dependent threonine 4-phosphate dehydrogenase (EC 1.1.1.262), no gene assigned.
- H+ + 2-Amino-3-oxo-4-phosphonooxybutyrate -> CO2 + 3-Amino-2-oxopropyl phosphate in the cytosol. rxn05116, no gene assigned.
- 1-deoxy-D-xylulose5-phosphate + 3-Amino-2-oxopropyl phosphate -> 2 H2O + Phosphate + 2 H+ + Pyridoxine phosphate in the cytosol. pyridoxine 5'-phosphate synthase (EC 2.6.99.2), no gene assigned.

Subsystem: Vitamin B6 metabolism